AGORA2 Escherichia coli FRIK1985: Butanoate metabolism
Organism: Escherichia coli FRIK1985
8 reactions and 7 genes.

reaction | equation | compartment | EC | gene rule | PMID
(S)-3-Hydroxybutanoyl-coa[c] 3-epimerase | (S)-3-hydroxybutanoyl-CoA(4-) ⇌ (R)-3-hydroxybutanoyl-CoA(4-) | cytosol | 5.1.2.3 | (ECFRIK1985_RS26950 or ECFRIK1985_RS18575) or (ECFRIK1985_RS26950 or ECFRIK1985_RS18575) | -
Acetyl-CoA:acetoacetyl-CoA transferase, reversible | Acetoacetyl-CoA + Acetate ⇌ Acetoacetate + Acetyl-CoA | cytosol | 2.8.3.8 | ECFRIK1985_RS13705 and ECFRIK1985_RS13705 | -
Acetyl-CoA:butyrate-CoA transferase, reversible | Acetate + Butanoyl-CoA ⇌ Acetyl-CoA + Butyrate | cytosol | 2.8.3.8 | ECFRIK1985_RS13705 and ECFRIK1985_RS13705 | -
glutaryl-CoA dehydrogenase | FAD + glutaryl-CoA(5-) + H+ → crotonoyl-CoA(4-) + CO2 + FADH2 | cytosol | 1.3.8.6 | - | -
acyl-CoA dehydrogenase (butanoyl-CoA) | crotonoyl-CoA(4-) + H+ + NADH ⇌ Butanoyl-CoA + NAD+ | cytosol | 1.3.8.1 | ECFRIK1985_RS02485 | -
malate decarboxylating oxidoreductase (decarboxylating) | D-Malate + NAD+ → CO2 + NADH + Pyruvate | cytosol | 1.1.1.83 | ECFRIK1985_RS14280 and ECFRIK1985_RS14280 | -
succinate-semialdehyde dehydrogenase (NAD), reversible | H2O + NAD+ + Succinic semialdehyde ⇌ 2 H+ + NADH + Succinate | cytosol | 1.2.1.16, 1.2.1.24 | ECFRIK1985_RS12350 | -
succinate-semialdehyde dehydrogenase (NADP), reversible | H2O + NADP+ + Succinic semialdehyde ⇌ 2 H+ + NADPH + Succinate | cytosol | 1.2.1.16 | ECFRIK1985_RS20225 | -

Genes: ECFRIK1985_RS26950, ECFRIK1985_RS18575, ECFRIK1985_RS13705, ECFRIK1985_RS02485, ECFRIK1985_RS14280, ECFRIK1985_RS12350, ECFRIK1985_RS20225